Neisseria gonorrhoeae FA 1090 SEED model (ModelSEED/ProjectNotebooks): Phenylalanine and Tyrosine Branches from Chorismate
Organism: Neisseria gonorrhoeae FA 1090
5 reactions and 3 genes.

- Oxaloacetate + Pretyrosine <=> L-Aspartate + Prephenate in the cytosol. L-Aspartate:2-oxoglutarate aminotransferase (EC 2.6.1.57), encoded by peg.1273.
- NADP + Prephenate => NADPH + CO2 + p-hydroxyphenylpyruvate in the cytosol. Prephenate:NADP+ oxidoreductase(decarboxylating) (EC 1.3.1.13), encoded by peg.1532.
- 2-Oxoglutarate + L-Tyrosine <=> L-Glutamate + p-hydroxyphenylpyruvate in the cytosol. L-Tyrosine:2-oxoglutarate aminotransferase (EC 2.6.1.1), encoded by (peg.1273) or (peg.1303).
- 2-Oxoglutarate + L-Phenylalanine <=> L-Glutamate + Phenylpyruvate in the cytosol. L-Phenylalanine:2-oxoglutarate aminotransferase (EC 2.6.1.1), encoded by (peg.1273) or (peg.1303).
- NAD + Prephenate => NADH + CO2 + p-hydroxyphenylpyruvate in the cytosol. Prephenate:NAD+ oxidoreductase(decarboxylating) (EC 1.3.1.12), encoded by peg.1532.